Purine and Pyrimidine Biosynthesis in an organism or community that the file does not name
Subsystem of 32194617_MC_GEM (izzymgm/SBMLfiles_kbase), a genome-scale metabolic model of an organism or community that the file does not name. It holds 22 reactions and 27 genes.
The model file names no subsystems; reactions are grouped by the subsystem or pathway that their identifiers have in BiGG, VMH, KEGG or MetaCyc, so a group may be only a fragment of its pathway.

reaction | equation | compartment | EC | gene rule | PMID
Orotidine-5'-phosphate decarboxylase | H+ + Orotidine 5'-phosphate -> CO2 + UMP | cytosol | 4.1.1.23 | SK141_RS02075 | -
Orotate phosphoribosyltransferase | Orotidine 5'-phosphate + Diphosphate <-> Orotate + 5-Phospho-alpha-D-ribose 1-diphosphate | cytosol | 2.4.2.10 | SK141_RS02080 | -
Glutamine phosphoribosyldiphosphate amidotransferase | L-Glutamine + H2O + 5-Phospho-alpha-D-ribose 1-diphosphate -> L-Glutamate + Diphosphate + 5-Phospho-beta-D-ribosylamine | cytosol | 2.4.2.14 | SK141_RS00220 | -
Phosphoribosylglycinamide synthase | ATP + Glycine + 5-Phospho-beta-D-ribosylamine -> ADP + N1-(5-Phospho-D-ribosyl)glycinamide + H+ + Phosphate | cytosol | 6.3.4.13 | SK141_RS00245 | -
Phosphoribosylglycinamide formyltransferase | 10-Formyltetrahydrofolate + N1-(5-Phospho-D-ribosyl)glycinamide <-> N2-Formyl-N1-(5-phospho-D-ribosyl)glycinamide + H+ + 5,6,7,8-Tetrahydrofolate | cytosol | 2.1.2.2 | SK141_RS00230 | -
Phosphoribosylformylglycinamidine synthase | ATP + N2-Formyl-N1-(5-phospho-D-ribosyl)glycinamide + L-Glutamine + H2O -> ADP + 2-(Formamido)-N1-(5-phospho-D-ribosyl)acetamidine + L-Glutamate + H+ + Phosphate | cytosol | 6.3.5.3 | SK141_RS00215 | -
Phosphoribosylaminoimidazole synthase | ATP + 2-(Formamido)-N1-(5-phospho-D-ribosyl)acetamidine -> ADP + 5-amino-1-(5-phospho-D-ribosyl)imidazole + 2 H+ + Phosphate | cytosol | 6.3.3.1 | SK141_RS00225 | -
Phosphoribosylaminoimidazolecarboxamide formyltransferase | 10-Formyltetrahydrofolate + 5-Amino-1-(5-Phospho-D-ribosyl)imidazole-4-carboxamide <-> 5-Formamido-1-(5-phospho-D-ribosyl)imidazole-4-carboxamide + 5,6,7,8-Tetrahydrofolate | cytosol | 2.1.2.3 | SK141_RS00240 | -
IMP cyclohydrolase | H2O + IMP <-> 5-Formamido-1-(5-phospho-D-ribosyl)imidazole-4-carboxamide | cytosol | 2.1.2.3, 3.5.4.10 | SK141_RS00240 | -
YUMP synthetase | Alpha-D-Ribose 5-phosphate + Uracil <-> H2O + Pseudouridine 5 phosphate | cytosol | - | SK141_RS01880 or SK141_RS02045 or SK141_RS03390 or SK141_RS05435 or SK141_RS01005 or SK141_RS01470 | -
Dihydroorotase | (S)-Dihydroorotate + H2O <-> N-Carbamoyl-L-aspartate + H+ | cytosol | 3.5.2.3 | SK141_RS04225 | -
Aspartate carbamoyltransferase | L-Aspartate + Carbamoyl phosphate -> N-Carbamoyl-L-aspartate + H+ + Phosphate | cytosol | 2.1.3.2 | SK141_RS05640 | -
CTP synthase (glutamine) | ATP + L-Glutamine + H2O + UTP -> ADP + CTP + L-Glutamate + 2 H+ + Phosphate | cytosol | 6.3.4.2 | SK141_RS01710 | -
Phosphoribosylaminoimidazolesuccinocarboxamide synthase | 5-amino-1-(5-phospho-D-ribosyl)imidazole-4-carboxylate + L-Aspartate + ATP <-> (S)-2-[5-Amino-1-(5-phospho-D-ribosyl)imidazole-4-carboxamido]succinate + ADP + H+ + Phosphate | cytosol | 6.3.2.6 | SK141_RS00210 | -
Adenylosuccinate lyase | (S)-2-[5-Amino-1-(5-phospho-D-ribosyl)imidazole-4-carboxamido]succinate <-> 5-Amino-1-(5-Phospho-D-ribosyl)imidazole-4-carboxamide + Fumarate | cytosol | 4.3.2.2 | SK141_RS00265 | -
Fumarate dependent DHORD | (S)-Dihydroorotate + Fumarate -> Orotate + Succinate | cytosol | 1.3.98.1 | (SK141_RS03020 or SK141_RS05290) and SK141_RS05295 | -
Guanylate kinase  GMPdATP | DATP + GMP -> DADP + GDP | cytosol | 2.7.4.8 | SK141_RS07610 | -
GMP reductase | GMP + 2 H+ + NADPH -> IMP + NADP+ + Ammonium | cytosol | 1.7.1.7 | SK141_RS03515 | -
IMP dehydrogenase | H2O + IMP + NAD+ -> H+ + NADH + Xanthosine 5'-phosphate | cytosol | 1.1.1.205 | SK141_RS09460 | -
GMP synthase | ATP + L-Glutamine + H2O + Xanthosine 5'-phosphate -> AMP + L-Glutamate + GMP + 2 H+ + Diphosphate | cytosol | 6.3.5.2 | SK141_RS04935 | -
Adenylosuccinate synthase | L-Aspartate + GTP + IMP -> N6-(1,2-Dicarboxyethyl)-AMP + GDP + 2 H+ + Phosphate | cytosol | 6.3.4.4 | SK141_RS00100 | -
Adenylsuccinate lyase | N6-(1,2-Dicarboxyethyl)-AMP -> AMP + Fumarate | cytosol | 4.3.2.2 | SK141_RS00265 | -

Genes: SK141_RS07610, SK141_RS02075, SK141_RS02080, SK141_RS03020, SK141_RS05290, SK141_RS05295, SK141_RS01880, SK141_RS02045, SK141_RS03390, SK141_RS05435, SK141_RS01005, SK141_RS01470, SK141_RS03515, SK141_RS04225, SK141_RS04935, SK141_RS05640, SK141_RS09460, SK141_RS01710, SK141_RS00100, SK141_RS00210, SK141_RS00220, SK141_RS00225, SK141_RS00230, SK141_RS00245, SK141_RS00265, SK141_RS00215, SK141_RS00240